A KEGG organism pathway
Organism: Halomonas sp. KO116 (Prokaryotes > Bacteria > other Gammaproteobacteria > Halomonas)
Genes are placed on KEGG's reference pathway by orthology. The organism may not use every step.

Genes
  KO116_03680: serine O-acetyltransferase [K00640; EC 2.3.1.30]

Name of this pathway: Exopolysaccharide biosynthesis - Halomonas sp. KO116
KEGG pathway hak00543
Class: Metabolism > Glycan biosynthesis and metabolism
